Unassigned in Staphylococcus aureus M0237
Subsystem of AGORA2 Staphylococcus aureus M0237, a genome-scale metabolic model of Staphylococcus aureus M0237, version 2.01. It holds 5 reactions and 4 genes.

reaction | equation | compartment | EC | gene rule | PMID
r0318i: Propanoate:CoA ligase (AMP-forming) irreversible | ATP + H+ + Propionate -> Propinol adenylate + Diphosphate | cytosol | - | SY5_RS12990 | -
r0220: Propinol Adenylate:Coa Ligase (AMP-Forming) Ec:6.2.1.17 Ec:6.2.1.1 | Propinol adenylate + CoA <-> AMP + H+ + Propanoyl-CoA | cytosol | 6.2.1.17 | SY5_RS12990 | -
r0339: ATP:(R)-Glycerate 3-Phosphotransferase Ec:2.7.1.31 | ATP + D-glycerate -> 3-Phospho-D-glycerate + ADP + H+ | cytosol | 2.7.1.31 | SY5_RS16290 or SY5_RS07810 | -
r0422: Isocitrate:NADP+ Oxidoreductase (Decarboxylating) Ec:1.1.1.42 | Isocitrate + NADP+ <-> oxalatosuccinate(3-) + H+ + NADPH | cytosol | 1.1.1.42 | SY5_RS12800 | -
r0082: Oxalosuccinate:NADP+ Oxidoreductase (Decarboxylating) Ec:1.1.1.42 | oxalatosuccinate(3-) + H+ -> 2-Oxoglutarate + CO2 | cytosol | 1.1.1.42 | SY5_RS12800 | -